akk_GCF_018847015.1 (Zhangjyfree/fast-mic-manuscript): CMP-8-amino-3,8-dideoxy-D-manno-octulosonate biosynthesis
Organism: an organism or community that the file does not name
3 reactions and 2 genes.

reaction | equation | compartment | EC | gene rule | PMID
rxn01117_c0: D-arabinose-5-phosphate aldose-ketose-isomerase | D-Arabinose5-phosphate <-> D-Ribulose5-phosphate | cytosol | 5.3.1.13 | NZ_CP072018_1_1337 | -
rxn02331_c0: phosphoenolpyruvate:D-arabinose-5-phosphate C-(1-carboxyvinyl)transferase (phosphate-hydrolysing, 2-carboxy-2-oxoethyl-forming) | H2O + Phosphoenolpyruvate + D-Arabinose5-phosphate -> Phosphate + 3-Deoxy-D-manno-octulosonate8-phosphate | cytosol | 2.5.1.55 | NZ_CP072018_1_798 | -
rxn02404_c0: 3-Deoxy-D-manno-octulosonate-8-phosphate 8-phosphohydrolase | H2O + 3-Deoxy-D-manno-octulosonate8-phosphate -> Phosphate + KDO | cytosol | 3.1.3.45 | - | -